KBase model GCF_001543265.1: Oxidative Phosphorylation
Organism: Pseudomonas fragi
11 reactions and 20 genes.
The model file names no subsystems; reactions are grouped by the subsystem or pathway that their identifiers have in BiGG, VMH, KEGG or MetaCyc, so a group may be only a fragment of its pathway.

1. hydrogenase (ubiquinone-8: 2 protons), EC 1.18.99.1
   2 H+ [cytosol] + H2 [cytosol] + Ubiquinone-8 [cytosol] -> 2 H+ [extracellular space] + Ubiquinol-8 [cytosol]
   Genes: AV641_RS03450

2. succinate dehyrdogenase
   FADH2 + Ubiquinone-8 -> FAD + H+ + Ubiquinol-8  (cytosol)
   Genes: (AV641_RS07755 and AV641_RS07750) or AV641_RS07740 or AV641_RS07745

3. quinone reductase, EC 1.6.5.2, 1.6.5.3
   NADH + H+ + 2-Demethylmenaquinone 8 -> NAD + 2-Demethylmenaquinol 8  (cytosol)
   Genes: AV641_RS03725

4. NADH dehydrogenase (demethylmenaquinone-8 & 2.8 protons), EC 1.6.5.3
   NADH [cytosol] + 3.8 H+ [cytosol] + 2-Demethylmenaquinone 8 [cytosol] <-> NAD [cytosol] + 2.8 H+ [extracellular space] + 2-Demethylmenaquinol 8 [cytosol]
   Genes: AV641_RS10655

5. Glucose dehydrogenase (ubiquinone-8 as acceptor)
   H2O [cytosol] + D-Glucose [cytosol] + Ubiquinone-8 [extracellular space] -> H+ [cytosol] + GLCN [cytosol] + Ubiquinol-8 [extracellular space]
   Genes: AV641_RS12215 or AV641_RS04855

6. NAD(P) transhydrogenase, EC 1.6.1.1
   NADH [cytosol] + NADP [cytosol] + 2 H+ [extracellular space] <-> NAD [cytosol] + NADPH [cytosol] + 2 H+ [cytosol]
   Genes: AV641_RS22385 and AV641_RS22390 and AV641_RS22395

7. lactate oxidation, EC 1.1.2.3
   L-Lactate + Ubiquinone-8 -> Pyruvate + Ubiquinol-8  (cytosol)
   Genes: AV641_RS04810

8. NADH dehydrogenase (menaquinone-8 & 0 protons), EC 1.6.5.3
   NADH + H+ + Menaquinone 8 -> NAD + Menaquinol 8  (cytosol)
   Genes: AV641_RS03725

9. cytochrome oxidase bd (menaquinol-8: 2 protons)
   0.5 O2 [cytosol] + 2 H+ [cytosol] + Menaquinol 8 [cytosol] -> H2O [cytosol] + 2 H+ [extracellular space] + Menaquinone 8 [cytosol]
   Genes: AV641_RS04100 or AV641_RS04300 or AV641_RS03450 or AV641_RS04095 or AV641_RS04310 or AV641_RS03455 or AV641_RS07740 or AV641_RS04315 or AV641_RS04305

10. NADH dehydrogenase (menaquinone-8 & 2 protons), EC 1.6.5.3
   NADH [cytosol] + 3 H+ [cytosol] + Menaquinone 8 [cytosol] -> NAD [cytosol] + 2 H+ [extracellular space] + Menaquinol 8 [cytosol]
   Genes: AV641_RS10655

11. L-Lactate dehydrogenase (menaquinone), EC 1.1.2.3
   L-Lactate + Menaquinone 8 -> Pyruvate + Menaquinol 8  (cytosol)
   Genes: AV641_RS04810

Genes: AV641_RS03450, AV641_RS07755, AV641_RS07750, AV641_RS07740, AV641_RS07745, AV641_RS03725, AV641_RS12215, AV641_RS04855, AV641_RS22385, AV641_RS22390, AV641_RS22395, AV641_RS04810, AV641_RS10655, AV641_RS04100, AV641_RS04300, AV641_RS04095, AV641_RS04310, AV641_RS03455, AV641_RS04315, AV641_RS04305